One subsystem of AGORA 1.03 Gemella sanguinis ATCC700632, a genome-scale metabolic model of Gemella sanguinis ATCC700632: 5 reactions.

1. Cobinamide adenyltransferase, EC 2.5.1.17
   ATP + Cobinamide + H+ ⇌ Adenosyl cobinamide + triphosphate(5-)  (cytosol)
   Genes: unknown gene

2. Adenosyl cobinamide kinase, EC 2.7.1.156
   Adenosyl cobinamide + ATP → Adenosyl cobinamide phosphate + ADP + H+  (cytosol)
   Genes: unknown gene

3. Adenosyl cobinamide phosphate guanyltransferase, EC 2.7.7.62
   Adenosyl cobinamide phosphate + GTP + H+ → Adenosine-GDP-cobinamide + Diphosphate  (cytosol)
   Genes: unknown gene

4. Adenosylcobalamin 5-phosphate synthase, EC 2.7.8.26
   Adenosine-GDP-cobinamide + N1-(alpha-D-ribosyl)-5,6-dimethylbenzimidazole → Adenosylcobalamin + GMP + H+  (cytosol)
   Genes: unknown gene

5. alpha-ribazole 5-phosphate phosphatase, EC 3.1.3.73
   N1-(5-Phospho-alpha-D-ribosyl)-5,6-dimethylbenzimidazole + H2O → phosphate + N1-(alpha-D-ribosyl)-5,6-dimethylbenzimidazole  (cytosol)
   Genes: unknown gene

Subsystem: Vitamin B12 metabolism